output_orthofinder_from_IAI1 (PaulineGHG/aucomana): glycolysis III (from glucose)
Organism: an organism or community that the file does not name
11 reactions and 16 genes.

reaction | equation | compartment | EC | gene rule | PMID
2PGADEHYDRAT-RXN: putative enolase/dehydratase | 2-phospho-D-glycerate <=> H2O + phosphoenolpyruvate | cytosol | - | (CP000802_1_2914) or (CP000802_1_1646) | -
PEPDEPHOS-RXN: pyruvate kinase I | phosphoenolpyruvate + ADP + H+ => pyruvate + ATP | cytosol | - | (CP000802_1_1749) or (CP000802_1_1941) | -
3PGAREARR-RXN: phosphoglyceromutase 1 | 2-phospho-D-glycerate <=> 3-phospho-D-glycerate | cytosol | - | (CP000802_1_0806) or (CP000802_1_3826) | -
PHOSGLYPHOS-RXN: phosphoglycerate kinase | 3-phospho-D-glycerate + ATP <=> 3-phospho-D-glyceroyl phosphate + ADP | cytosol | - | CP000802_1_3081 | -
GAPOXNPHOSPHN-RXN: glyceraldehyde-3-phosphate dehydrogenase C | D-glyceraldehyde 3-phosphate + phosphate + NAD+ <=> H+ + 3-phospho-D-glyceroyl phosphate + NADH | cytosol | - | (CP000802_1_1855) or (CP000802_1_1494) | -
RXN-15513: phosphoglyceromutase 1 | 2-phospho-D-glycerate <=> 3-phospho-D-glycerate | cytosol | - | (CP000802_1_0806) or (CP000802_1_3826) | -
GLUCOKIN-RXN: glucokinase | D-glucopyranose + ATP => D-glucopyranose 6-phosphate + ADP + H+ | cytosol | - | CP000802_1_2514 | -
PGLUCISOM-RXN: glucosephosphate isomerase | D-glucopyranose 6-phosphate <=> β-D-fructofuranose 6-phosphate | cytosol | - | CP000802_1_4264 | -
6PFRUCTPHOS-RXN: 6-phosphofructokinase II | ATP + β-D-fructofuranose 6-phosphate => H+ + ADP + β-D-fructose 1,6-bisphosphate | cytosol | - | (CP000802_1_1796) or (CP000802_1_4145) | -
F16ALDOLASE-RXN: fructose-bisphosphate aldolase class I | β-D-fructose 1,6-bisphosphate <=> glycerone phosphate + D-glyceraldehyde 3-phosphate | cytosol | - | (CP000802_1_2223) or (CP000802_1_3080) | -
TRIOSEPISOMERIZATION-RXN: triosephosphate isomerase | D-glyceraldehyde 3-phosphate <=> glycerone phosphate | cytosol | - | CP000802_1_4149 | -